Pyruvate metabolism in Helicobacter pylori oki828
Subsystem of 1382926.3 (emmamglass/PATHGENN), a genome-scale metabolic model of Helicobacter pylori oki828. It holds 6 reactions and 6 genes.
The model file names no subsystems; reactions are grouped by the subsystem or pathway that their identifiers have in BiGG, VMH, KEGG or MetaCyc, so a group may be only a fragment of its pathway.
Identifiers like hps:HPSH_02745 are KEGG genes, often of other species, which seem to stand in for this genome's matching genes.

1. Glyoxalase Ii, EC 3.1.2.6
   (R)-S-Lactoylglutathione + H2O <-> GSH + D-Lactate + H+  (cytosol)
   Genes: hps:HPSH_02745 or crs:FQB35_10115

2. Acylphosphatase, EC 3.6.1.7
   H2O + Acetylphosphate -> Phosphate + Acetate + H+  (cytosol)
   Genes: jpo:G7058_10880

3. ATP:acetate adenylyltransferase, EC 6.2.1.1
   Acetate + ATP -> Acetyl adenylate + PPi  (cytosol)
   Genes: lok:Loa_02491

4. Acetyl Adenylate:Coa Acetyltransferase, EC 6.2.1.1
   CoA + Acetyl adenylate <-> AMP + Acetyl-CoA + H+  (cytosol)
   Genes: lok:Loa_02491

5. ATP:pyruvate, water phosphotransferase, EC 2.7.9.2
   H2O + ATP + Pyruvate -> Phosphate + AMP + Phosphoenolpyruvate + 3 H+  (cytosol)
   Genes: hpyh:HPOKI828_00675

6. (S)-Malate:(acceptor) oxidoreductase, EC 1.1.5.4
   FAD + L-Malate <-> FADH2 + Oxaloacetate  (cytosol)
   Genes: hpyd:HPOKI128_00510